# Cardiolipin Biosynthesis CL(15:0/18:2(9Z,11Z)/21:0/i-22:0) (SMP0221956)

Organism: Homo sapiens
Category: Metabolite Pathway / Metabolic

## Description
Cardiolipin (CL) is an important component of the inner mitochondrial membrane where it constitutes about 20% of the total lipid composition. It is essential for the optimal function of numerous enzymes that are involved in mitochondrial energy metabolism (Wikipedia). Cardiolipin biosynthesis occurs mainly in the mitochondria, but there also exists an alternative synthesis route for CDP-diacylglycerol that takes place in the endoplasmic reticulum. This second route may supplement this pathway. All membrane-localized enzymes are coloured dark green in the image. First, dihydroxyacetone phosphate (or glycerone phosphate) from glycolysis is used by the cytosolic enzyme glycerol-3-phosphate dehydrogenase [NAD(+)] to synthesize sn-glycerol 3-phosphate. Second, the mitochondrial outer membrane enzyme glycerol-3-phosphate acyltransferase esterifies an acyl-group to the sn-1 position of sn-glycerol 3-phosphate to form 1-acyl-sn-glycerol 3-phosphate (lysophosphatidic acid or LPA). Third, the enzyme 1-acyl-sn-glycerol-3-phosphate acyltransferase converts LPA into phosphatidic acid (PA or 1,2-diacyl-sn-glycerol 3-phosphate) by esterifying an acyl-group to the sn-2 position of the glycerol backbone. PA is then transferred to the inner mitochondrial membrane to continue cardiolipin synthesis. Fourth, magnesium-dependent phosphatidate cytidylyltransferase catalyzes the conversion of PA into CDP-diacylglycerol. Fifth, CDP-diacylglycerol--glycerol-3-phosphate 3-phosphatidyltransferase synthesizes phosphatidylglycerophosphate (PGP). Sixth, phosphatidylglycerophosphatase and protein-tyrosine phosphatase dephosphorylates PGP to form phosphatidylglycerol (PG). Last, cardiolipin synthase catalyzes the synthesis of cardiolipin by transferring a phosphatidyl group from a second CDP-diacylglycerol to PG. It requires a divalent metal cation cofactor.

## Reactions among these elements
1. Dihydroxyacetone phosphate + NADH => Glycerol 3-phosphate + NAD; catalysed by Glycerol-3-phosphate dehydrogenase [NAD(+)], cytoplasmic (GPD1)
2. CDP-DG(15:0/15:0) + Glycerol 3-phosphate => PGP(15:0/15:0) + Cytidine monophosphate; catalysed by CDP-diacylglycerol--glycerol-3-phosphate 3-phosphatidyltransferase, mitochondrial

## Proteins
Glycerol-3-phosphate dehydrogenase [NAD(+)], cytoplasmic (GPD1, P21695); 1-Acyl-sn-glycerol-3-phosphate acyltransferase epsilon (AGPAT5, Q9NUQ2); Phosphatidate cytidylyltransferase 2 (CDS2, O95674); CDP-diacylglycerol--glycerol-3-phosphate 3-phosphatidyltransferase, mitochondrial (PGS1, Q32NB8); Phosphatidylglycerophosphatase and protein-tyrosine phosphatase 1 (PTPMT1, Q8WUK0); Cardiolipin synthase (CRLS1, Q9UJA2); Glycerol-3-phosphate acyltransferase

## Genes in the diagram
GPAM

## Metabolites
CDP-DG(15:0/15:0); Coenzyme A; Cytidine monophosphate; Cytidine triphosphate; Dihydroxyacetone phosphate; Glycerol 3-phosphate; Hydrogen Ion; LysoPA(15:0/0:0); NAD; NADH; Oleoyl-CoA; PA(15:0/15:0); PG(16:0/16:0); PGP(15:0/15:0); Phosphate; Pyrophosphate; Tetradecanoyl-CoA ; Water

## References
PMID 16678169, PMID 21173190, PMID 22409430, PMID 18238778, PMID 16460752, PMID 24549054, PMID 7772607, PMID 14702039, PMID 17974005